Lactobacillus saniviri JCM 17471 = DSM 24301 (Tjmoutinho/Lactobacillus): Peptidoglycan biosynthesis
Organism: Lacticaseibacillus saniviri JCM 17471 = DSM 24301
7 reactions and 9 genes.
The model file names no subsystems; reactions are grouped by the subsystem or pathway that their identifiers have in BiGG, VMH, KEGG or MetaCyc, so a group may be only a fragment of its pathway.

- ATP + L-Lysine + UDP-N-acetylmuramoyl-L-alanyl-D-glutamate <-> ADP + Phosphate + H+ + UDP-N-acetylmuramoyl-L-alanyl-D-glutamyl-L-lysine in the cytosol. UDP-N-acetylmuramoyl-L-alanyl-D-glutamate:L-lysine gamma-ligase (ADP-forming) (EC 6.3.2.7), encoded by 1293598_._3_._peg_._723.
- H2O + Bactoprenyl diphosphate -> Phosphate + 2 H+ + Undecaprenylphosphate in the cytosol. Undecaprenyl-diphosphate phosphohydrolase (EC 3.6.1.27), encoded by 1293598_._3_._peg_._2061 or 1293598_._3_._peg_._2062.
- Undecaprenylphosphate + UDPMurAc(oyl-L-Ala-D-gamma-Glu-L-Lys-D-Ala-D-Ala) <-> UMP + MurAc(oyl-L-Ala-D-gamma-Glu-L-Lys-D-Ala-D-Ala)-diphospho- undecaprenol in the cytosol. UDPMurAc(oyl-L-Ala-D-gamma-Glu-L-Lys-D-Ala-D-Ala):undecaprenyl-phosphate phospho-N-acetylmuramoyl-pentapeptide-transferase (EC 2.7.8.13), encoded by 1293598_._3_._peg_._353 or 1293598_._3_._peg_._354.
- Undecaprenylphosphate + UDP-N-acetylmuramoyl-L-alanyl-D-glutamyl-6-carboxy-L-lysyl-D-alanyl- D-alanine <-> UMP + Undecaprenyl-diphospho-N-acetylmuramoyl-L-alanyl-D-glutamyl-meso-2-6-diaminopimeloyl-D-alanyl-D-alanine in the cytosol. UDP-N-acetylmuramoyl-L-alanyl-gamma-D-glutamyl-meso-2,6-diaminopimeloyl-D-alanyl-D-alanine:undecaprenyl-phosphate phospho-N-acetylmuramoyl-pentapeptide-transferase (EC 2.7.8.13), encoded by 1293598_._3_._peg_._353 or 1293598_._3_._peg_._354.
- UDP-N-acetylglucosamine + Undecaprenyl-diphospho-N-acetylmuramoyl-L-alanyl-D-glutamyl-meso-2-6-diaminopimeloyl-D-alanyl-D-alanine <-> UDP + Undecaprenyl-diphospho-N-acetylmuramoyl--N-acetylglucosamine-L-ala-D-glu-meso-2-6-diaminopimeloyl-D-ala-D-ala in the cytosol. UDP-N-acetyl-D-glucosamine:undecaprenyl-diphospho-N-acetylmuramoyl-L-alanyl-gamma-D-glutamyl-meso-2,6-diaminopimeloyl-D-alanyl-D-alanine 4-beta-N-acetylglucosaminlytransferase (EC 2.4.1.227), encoded by 1293598_._3_._peg_._350 or 1293598_._3_._peg_._351.
- UDP-N-acetylglucosamine + MurAc(oyl-L-Ala-D-gamma-Glu-L-Lys-D-Ala-D-Ala)-diphospho- undecaprenol <-> UDP + Undecaprenyl-diphospho-N-acetylmuramoyl-(N-acetylglucosamine)-L-alanyl-gamma-D-glutamyl-L-lysyl-D-alanyl-D-alanine in the cytosol. UDP-N-acetyl-D-glucosamine:N-acetyl-alpha-D-muramyl(oyl-L-Ala-gamma-D-Glu-L-Lys-D-Ala-D-Ala)-diphosphoundecaprenol 4-beta-N-acetylglucosaminlytransferase (EC 2.4.1.227), encoded by 1293598_._3_._peg_._350 or 1293598_._3_._peg_._351.
- ATP + NH3 + Undecaprenyl-diphospho-N-acetylmuramoyl-(N-acetylglucosamine)-L-alanyl-gamma-D-glutamyl-L-lysyl-D-alanyl-D-alanine -> ADP + Phosphate + H+ + Undecaprenyl-diphospho-N-acetylmuramoyl-(N-acetylglucosamine)-L-alanyl-D-isoglutaminyl-L-lysyl-D-alanyl-D-alanine in the cytosol. Undecaprenyl-diphospho-N-acetylmuramoyl-(N-acetylglucosamine)-L-alanyl-gamma-D-glutamyl-L-lysyl-D-alanyl-D-alanine:ammonia ligase (ADP-forming) (EC 6.3.5.-), encoded by 1293598_._3_._peg_._1660 or 1293598_._3_._peg_._1661.